One subsystem of EMBL GEMs Vibrio cholerae O1 biovar El Tor str N16961, a genome-scale metabolic model of Vibrio cholerae O1 biovar El Tor str N16961: 13 reactions and 13 genes.
The model file names no subsystems; reactions are grouped by the subsystem or pathway that their identifiers have in BiGG, VMH, KEGG or MetaCyc, so a group may be only a fragment of its pathway.

1. S-adenosylhomocysteine nucleosidase, EC 3.2.2.9
   S-Adenosyl-L-homocysteine + H2O => Adenine + S-Ribosyl-L-homocysteine  (cytosol)
   Genes: NP_232009.1

2. S-ribosylhomocysteine cleavage enzyme, EC 4.4.1.21
   S-Ribosyl-L-homocysteine => 4,5-dihydroxy-2,3-pentanedione + L-Homocysteine  (cytosol)
   Genes: NP_230208.1

3. 4,5-dihydroxy-2,3-pentanedione cyclization (spontaneous)
   4,5-dihydroxy-2,3-pentanedione => H2O + 4-hydroxy-5-methyl-3(2H)-furanone  (cytosol)
   Genes: none (spontaneous)

4. Methionine synthase, EC 2.1.1.13
   5-Methyltetrahydrofolate + L-Homocysteine => H+ + L-Methionine + 5,6,7,8-Tetrahydrofolate  (cytosol)
   Genes: NP_230044.1 or NP_231340.1

5. Methionine adenosyltransferase, EC 2.5.1.6
   ATP + H2O + L-Methionine => S-Adenosyl-L-methionine + Phosphate + Diphosphate  (cytosol)
   Genes: NP_230126.1

6. Methionine oxidation (spontaneous)
   Hydrogen peroxide + L-Methionine => H2O + L-Methionine Sulfoxide  (cytosol)
   Genes: none (spontaneous)

7. L-methionine-S-oxide reductase, EC 1.8.4.14
   L-Methionine Sulfoxide + Reduced thioredoxin => H2O + L-Methionine + Oxidized thioredoxin  (cytosol)
   Genes: NP_233004.1 or (NP_229961.1 and NP_232177.1) or (NP_232177.1 and NP_233138.1)

8. Methionine oxidation 2 (spontaneous)
   Hydrogen peroxide + L-Methionine => H2O + L-methionine-R-sulfoxide  (cytosol)
   Genes: none (spontaneous)

9. L-methionine-R-sulfoxide reductase, EC 1.8.4.14
   L-methionine-R-sulfoxide + Reduced thioredoxin => H2O + L-Methionine + Oxidized thioredoxin  (cytosol)
   Genes: NP_233004.1 or (NP_229961.1 and NP_231632.1) or (NP_231632.1 and NP_233138.1)

10. METS, EC 2.1.1.13
   5-Methyltetrahydrofolate + L-Homocysteine => L-Methionine + 5,6,7,8-Tetrahydrofolate  (cytosol)
   Genes: NP_230044.1 or NP_231340.1

11. Homoserine O-succinyltransferase, EC 2.3.1.46
   L-Homoserine + Succinyl-CoA => CoA + O-Succinyl-L-homoserine  (cytosol)
   Genes: NP_231251.1

12. O-succinylhomoserine lyase (L-cysteine), EC 2.5.1.48
   L-Cysteine + O-Succinyl-L-homoserine => L-Cystathionine + H+ + Succinate  (cytosol)
   Genes: NP_232311.1

13. Cystathionine b-lyase, EC 4.4.1.8
   L-Cystathionine + H2O => L-Homocysteine + Ammonium + Pyruvate  (cytosol)
   Genes: NP_231307.1

Subsystem: Methionine Metabolism